Gut microbiome atlas model msp_0389: Vitamin B6 metabolism
Organism: Faecalibacterium prausnitzii 4 (metagenomic species pangenome msp_0389)
5 reactions.
The model file names no subsystems; reactions are grouped by the subsystem or pathway that their identifiers have in BiGG, VMH, KEGG or MetaCyc, so a group may be only a fragment of its pathway.

1. ATP:pyridoxal 5'-phosphotransferase (rxn00124), EC 2.7.1.35
   ATP + Pyridoxal => ADP + Pyridoxal phosphate  (cytosol)

2. ATP:pyridoxal 5'-phosphotransferase (rxn01396), EC 2.7.1.35
   ATP + Pyridoxol => ADP + Pyridoxine phosphate  (cytosol)

3. ATP:pyridoxal 5'-phosphotransferase (rxn01807), EC 2.7.1.35
   ATP + PM => ADP + Pyridoxamine phosphate  (cytosol)

4. O-Phospho-4-hydroxy-L-threonine:2-oxoglutarate aminotransferase (rxn03445), EC 2.6.1.52
   2-Oxoglutarate + 4-(Phosphonooxy)-threonine <=> L-Glutamate + 2-Oxo-3-hydroxy-4-phosphobutanoate  (cytosol)

5. O-Phospho-4-hydroxy-L-threonine phospho-lyase (adding water) (rxn03446), EC 4.2.3.1
   H2O + 4-(Phosphonooxy)-threonine => Phosphate + H+ + 4-Hydroxy-L-threonine  (cytosol)